LLm2 (Chrats-Melkonian/mi_cheese): Arginine and proline metabolism
Organism: an organism or community that the file does not name
23 reactions and 16 genes.
The model file names no subsystems; reactions are grouped by the subsystem or pathway that their identifiers have in BiGG, VMH, KEGG or MetaCyc, so a group may be only a fragment of its pathway.

1. Acetylornithine deacetylase (ACODA), EC 3.5.1.16
   N2-Acetyl-L-ornithine + H2O -> Acetate + Ornithine  (cytosol)
   Genes: CHCC6086_ID_6_205

2. Ornithine carbamoyltransferase (OCBT), EC 2.1.3.3
   Carbamoyl phosphate + Ornithine <-> L-Citrulline + H+ + Phosphate  (cytosol)
   Genes: CHCC6086_ID_19_27 or CHCC6086_ID_1_114

3. Argininosuccinate synthase (ARGSS), EC 6.3.4.5
   L-Aspartate + ATP + L-Citrulline -> AMP + N(omega)-(L-Arginino)succinate + H+ + Diphosphate  (cytosol)
   Genes: CHCC6086_ID_2_211

4. Argininosuccinate lyase (ARGSL), EC 4.3.2.1
   N(omega)-(L-Arginino)succinate <-> L-Arginine + Fumarate  (cytosol)
   Genes: CHCC6086_ID_2_210

5. Adenosylmethionine decarboxylase (ADMDC), EC 4.1.1.50
   S-Adenosyl-L-methionine + H+ -> S-Adenosylmethioninamine + CO2  (cytosol)

6. Spermidine synthase (SPMS), EC 2.5.1.16
   S-Adenosylmethioninamine + Putrescine -> 5-Methylthioadenosine + H+ + Spermidine  (cytosol)

7. Methylthioadenosine nucleosidase (MTAN), EC 3.2.2.9
   5-Methylthioadenosine + H2O -> 5-Methylthio-D-ribose + Adenine  (cytosol)
   Genes: CHCC6086_ID_25_13

8. 5-methylthioribose kinase (MTRK), EC 2.7.1.100
   5-Methylthio-D-ribose + ATP -> ADP + H+ + 5-Methylthio-5-deoxy-D-ribose 1-phosphate  (cytosol)

9. 5-methylthioribose-1-phosphate isomerase (MTRI), EC 5.3.1.23
   5-Methylthio-5-deoxy-D-ribose 1-phosphate <-> 5-Methylthio-5-deoxy-D-ribulose 1-phosphate  (cytosol)

10. 5-Methylthio-5-deoxy-D-ribulose 1-phosphate dehydratase (MDRPD), EC 4.2.1.109
   5-Methylthio-5-deoxy-D-ribulose 1-phosphate -> H2O + 2,3-diketo-5-methylthio-1-phosphopentane  (cytosol)

11. 2,3-diketo-5-methylthio-1-phosphopentane degradation reaction (DKMPPD3)
   3 H2O + 2 NAD+ + 2,3-diketo-5-methylthio-1-phosphopentane -> Formate + 4 H+ + 2 NADH + Phosphate + 2-keto-4-methylthiobutyrate  (cytosol)

12. 2-keto-4-methylthiobutyrate transamination (UNK3), EC 2.6.1.5, 2.6.1.57
   L-Glutamate + 2-keto-4-methylthiobutyrate -> 2-Oxoglutarate + L-Methionine  (cytosol)
   Genes: CHCC6086_ID_7_3

13. Acetylornithine transaminase (ACOTA), EC 2.6.1.11
   N2-Acetyl-L-ornithine + 2-Oxoglutarate <-> N-Acetyl-L-glutamate 5-semialdehyde + L-Glutamate  (cytosol)
   Genes: CHCC6086_ID_23_52

14. N-acetyl-g-glutamyl-phosphate reductase (AGPR), EC 1.2.1.38
   N-Acetyl-L-glutamate 5-semialdehyde + NADP+ + Phosphate <-> N-Acetyl-L-glutamyl 5-phosphate + H+ + NADPH  (cytosol)
   Genes: CHCC6086_ID_23_54

15. N-acetylornithine deacetylase (NACODA)
   N-Acetyl-L-glutamate 5-semialdehyde + H2O -> Acetate + L-Glutamate 5-semialdehyde  (cytosol)
   Genes: CHCC6086_ID_6_205

16. L-glutamate 5-semialdehyde dehydratase (spontaneous) (G5SADs)
   L-Glutamate 5-semialdehyde -> 1-Pyrroline-5-carboxylate + H+ + H2O  (cytosol)
   Genes: none (spontaneous)

17. Pyrroline-5-carboxylate reductase (P5CR), EC 1.5.1.2
   1-Pyrroline-5-carboxylate + 2 H+ + NADPH -> NADP+ + L-Proline  (cytosol)
   Genes: CHCC6086_ID_25_9

18. Pyrroline-5-carboxylate reductase(nadh) (P5CRx), EC 1.5.99.8
   1-Pyrroline-5-carboxylate + 2 H+ + NADH -> NAD+ + L-Proline  (cytosol)
   Genes: CHCC6086_ID_25_9

19. N-acetylglutamate synthase (ACGS), EC 2.3.1.1
   Acetyl-CoA + L-Glutamate -> N-Acetyl-L-glutamate + CoA + H+  (cytosol)
   Genes: CHCC6086_ID_23_53

20. Acetylglutamate kinase (ACGK), EC 2.7.2.8
   N-Acetyl-L-glutamate + ATP -> N-Acetyl-L-glutamyl 5-phosphate + ADP  (cytosol)
   Genes: CHCC6086_ID_23_51

21. Glutamate 5-kinase (GLU5K), EC 2.7.2.11
   ATP + L-Glutamate -> ADP + L-Glutamate 5-phosphate  (cytosol)
   Genes: CHCC6086_ID_19_117

22. Glutamate-5-semialdehyde dehydrogenase (G5SD), EC 1.2.1.41
   L-Glutamate 5-phosphate + H+ + NADPH -> L-Glutamate 5-semialdehyde + NADP+ + Phosphate  (cytosol)
   Genes: CHCC6086_ID_19_118

23. Carbamoyl-phosphate synthase (glutamine-hydrolysing) (CBPS), EC 6.3.5.5
   2 ATP + L-Glutamine + H2O + Bicarbonate -> 2 ADP + Carbamoyl phosphate + L-Glutamate + 2 H+ + Phosphate  (cytosol)
   Genes: CHCC6086_ID_11_377 and CHCC6086_ID_19_125

Genes: CHCC6086_ID_23_51, CHCC6086_ID_23_53, CHCC6086_ID_6_205, CHCC6086_ID_23_52, CHCC6086_ID_23_54, CHCC6086_ID_2_210, CHCC6086_ID_2_211, CHCC6086_ID_11_377, CHCC6086_ID_19_125, CHCC6086_ID_19_118, CHCC6086_ID_19_117, CHCC6086_ID_25_13, CHCC6086_ID_19_27, CHCC6086_ID_1_114, CHCC6086_ID_25_9, CHCC6086_ID_7_3